Bacterial secretion system - Polynucleobacter sp. KF022
KEGG pathway polk03070
Organism: Polynucleobacter sp. KF022 (Prokaryotes > Bacteria > Betaproteobacteria > Polynucleobacter)
Genes are placed on KEGG's reference pathway by orthology. The organism may not use every step.
Only part of this genome's gene assignments is listed here.
Class: Environmental Information Processing > Membrane transport

Gram-negative bacteria secrete a wide range of proteins whose functions include biogenesis of organelles, such as pilli and flagella, nutrient acquisition, virulence, and efflux of drugs and other toxins. Six distinct secretion systems have been shown to mediate protein export through the inner and outer membranes of Gram-negative bacteria. These pathways are highly conserved throughout the Gram-negative bacterial species. In Gram-positive bacteria, secreted proteins are commonly translocated across the single membrane by the Sec pathway or the two-arginine (Tat) pathway.

Genes:
* secA (PKF022_01780): preprotein translocase subunit SecA [K03070; EC 7.4.2.8]
* secB (PKF022_17450): preprotein translocase subunit SecB [K03071]
* secE (PKF022_00370): preprotein translocase subunit SecE [K03073]
* secF (PKF022_16030): preprotein translocase subunit SecF [K03074]
* secY (PKF022_00700): preprotein translocase subunit SecY [K03076]
* ffh (PKF022_02070): signal recognition particle subunit SRP54 [K03106; EC 3.6.5.4]
* ftsY (PKF022_17280): fused signal recognition particle receptor [K03110]
* tatE (PKF022_01120): sec-independent protein translocase protein TatA [K03116]
* tatB (PKF022_01130): sec-independent protein translocase protein TatB [K03117]
* tatC (PKF022_01140): sec-independent protein translocase protein TatC [K03118]
* yajC (PKF022_16010): preprotein translocase subunit YajC [K03210]
* yidC (PKF022_18610): YidC/Oxa1 family membrane protein insertase [K03217]
